PWY-8359 in Phenylobacterium zucineum
Subsystem of Phenylobacterium-zucineum (paromita98/RECONSTRUCTION-OF-GENOME-SCALE-METABOLIC-MODEL), a genome-scale metabolic model of Phenylobacterium zucineum. It holds 4 reactions and 1 gene.

reaction | equation | compartment | EC | gene rule | PMID
L-Serine hydro-lyase (adding homocysteine) | L-Serine + Homocysteine <-> H2O + Cystathionine | cytosol | 4.2.1.22, 4.2.1.21 | NC_011144_1_66089_67426 | -
L-Serine hydro-lyase (adding homocysteine) | L-Serine + Selenohomocysteine <-> H2O + Selenocystathionine | cytosol | 4.2.1.22, 4.2.1.21 | NC_011144_1_66089_67426 | -
L-serine hydro-lyase (adding hydrogen sulfide, L-cysteine-forming) | H+ + L-Serine + H2S <-> H2O + L-Cysteine | cytosol | 4.2.1.22, 4.2.1.21 | NC_011144_1_66089_67426 | -
L-serine hydro-lyase (adding homocysteine; L-cystathionine-forming) | L-Serine + Homocysteine <-> H2O + (2R)-2-azaniumyl-4-{[(2R)-2-azaniumyl-2-carboxylatoethyl]sulfanyl}butanoate | cytosol | 4.2.1.22, 4.2.1.21 | NC_011144_1_66089_67426 | -